Tricarboxylic acid cycle and glyoxylate/dicarboxylate metabolism in an organism or community that the file does not name
Subsystem of workspaceWorkingMsiModel25Aug (franciscozorrilla/Chalmers-iGEM2018), a genome-scale metabolic model of an organism or community that the file does not name. It holds 30 reactions.

1. HMR_4111, EC 1.1.1.42
   oxalosuccinate -> AKG + CO2  (system)

2. HMR_4209, EC 1.2.4.2
   AKG + thiamin-PP -> 3-carboxy-1-hydroxypropyl-ThPP + CO2  (system)

3. HMR_6413, EC 1.2.4.2
   3-carboxy-1-hydroxypropyl-ThPP + lipoamide -> S-succinyldihydrolipoamide + thiamin-PP  (system)

4. HMR_6414, EC 2.3.1.61
   CoA + S-succinyldihydrolipoamide <-> dihydrolipoamide + succinyl-CoA  (system)

5. HMR_3787, EC 2.8.3.5
   acetoacetate + succinyl-CoA -> acetoacetyl-CoA + succinate  (system)

6. HMR_4147, EC 6.2.1.4
   CoA + GTP + succinate <-> GDP + Pi + succinyl-CoA  (system)

7. HMR_4152, EC 6.2.1.5
   ADP + Pi + succinyl-CoA <-> ATP + CoA + succinate  (system)

8. HMR_4652, EC 1.3.5.1
   fumarate + ubiquinol <-> succinate + ubiquinone  (system)

9. HMR_8743, EC 1.3.5.1
   FADH2 + fumarate <-> FAD + succinate  (system)

10. HMR_5297, EC 1.2.4.2
   AKG + CoA + NAD+ -> CO2 + H+ + NADH + succinyl-CoA  (system)

11. HMR_6411, EC 1.2.4.2
   AKG + lipoamide -> CO2 + S-succinyldihydrolipoamide  (system)

12. HMR_4408, EC 4.2.1.2
   fumarate + H2O <-> malate  (system)

13. HMR_4139, EC 1.1.1.37
   H+ + NADH + OAA <-> malate + NAD+  (system)

14. HMR_4458, EC 4.2.1.3
   cis-aconitate + H2O <-> citrate  (system)

15. HMR_4145, EC 2.3.3.1, 2.3.3.3
   acetyl-CoA + H2O + OAA <-> citrate + CoA  (system)

16. HMR_4149, EC 2.3.3.8
   ATP + citrate + CoA <-> acetyl-CoA + ADP + OAA + Pi  (system)

17. HMR_4454, EC 4.2.1.3
   citrate <-> isocitrate  (system)

18. HMR_0710, EC 1.1.1.42
   isocitrate + NADP+ -> AKG + CO2 + H+ + NADPH  (system)

19. HMR_3957, EC 1.1.1.41
   isocitrate + NAD+ -> AKG + CO2 + H+ + NADH  (system)

20. HMR_4585, EC 1.1.1.42
   H+ + NADPH + oxalosuccinate <-> isocitrate + NADP+  (system)

21. HMR_4588, EC 1.1.1.42
   H+ + NADH + oxalosuccinate <-> isocitrate + NAD+  (system)

22. HMR_4589, EC 4.2.1.3
   cis-aconitate + H2O <-> isocitrate  (system)

23. HMR_5294, EC 4.1.-.-
   citrate -> acetate + OAA  (system)

24. HMR_4465, EC 1.1.1.79, 1.1.1.81
   H+ + hydroxypyruvate + NADPH -> glycerate + NADP+  (system)

25. HMR_8772, EC 2.7.1.3
   ATP + D-xylulose -> ADP + D-xylulose-1-phosphate  (system)

26. HMR_8773, EC 4.1.2.13
   D-xylulose-1-phosphate <-> DHAP + glycolaldehyde  (system)

27. HMR_8775, EC 1.2.1.3, 1.2.1.4, 1.2.1.5
   glycolaldehyde + H2O + NAD+ -> glycolate + H+ + NADH  (system)

28. HMR_8777
   hydroxypyruvate -> CO2 + glycolaldehyde  (system)

29. HMR_8780, EC 1.1.1.27
   glyoxalate + H2O + NAD+ -> H+ + NADH + oxalate  (system)

30. HMR_8782, EC 1.1.1.79, 1.1.1.81
   H+ + hydroxypyruvate + NADH -> glycerate + NAD+  (system)